Cardiolipin Biosynthesis CL(10:0/15:1(11Z)/18:1(11Z)/29:0) (SMP0004179, PW004977)

Organism: Saccharomyces cerevisiae
Category: Metabolite Pathway / Metabolic

Summary
The biosynthesis of cardiolipin (CL) begins in the endoplasmic reticulum. Glycerone phosphate interacts with an NADPH resulting in the release of NADP and glycerol 3-phosphate. Glycerol 3-phosphate reacts with glycerol-3-phosphate O-acyltransferase resulting in the release of 1-acyl-sn-glycerol 3-phosphate (lysophosphatidic acid or LysoPA). The resulting compound reacts with an acyl-CoA via lysophosphatidate acyltransferase, resulting in the release of a phosphatidic acid (PA or 1,2-diacyl-sn-glycerol 3-phosphate). Phosphatidic acid is transported to the mitochondrial outer membrane. Once in, it gets transported into the mitochondrial inner membrane. The phosphatidic acid reacts with cytidine triphosphate through a phosphatidate cytidyltransferase resulting in the release of a CDP-diacylglycerol (CDP-DG). The resulting compound reacts with a glycerol 3-phosphate through a CDP-diacylglycerol-glycerol-3-phosphate 3-phosphatidyltransferase resulting in the release of cytidine monophosphate and phosphatidylglycerophosphate (PGP). PGP reacts with phosphatidylglycerophosphatase GEP4 resulting in the release of phosphatidylglycerol (PG). PG reacts with a CDP-DG through a cardiolipin synthase resulting in the release of CL and cytidine monophosphate. Cardiolipin remodelling begins with the removal of an acyl chain to form 1-monolysocardiolipin (1-MLCL) via the lipase Cld1p. This is followed by the enzyme Taz1p transferring an acyl chain from a phospholipid (e.g. phosphatidylcholine) to reform cardiolipin.

Steps
1. Hydrogen Ion + Glycerone phosphate + NADPH => NADP + Glycerol 3-phosphate
2. (2E)-Hexadecenoyl-CoA + Glycerol 3-phosphate => Coenzyme A + 1-palmitoylglycerol 3-phosphate; catalysed by Glycerol-3-phosphate O-acyltransferase (GPT2, SCT1)
3. Palmityl-CoA + 1-palmitoylglycerol 3-phosphate => Coenzyme A + PA(10:0/15:1(11Z)); catalysed by oleoyl-CoA: lysophosphatidate acyltransferase (LOA1, ALE1, TGL4, SLC1, TGL5)
4. Transport: PA(10:0/15:1(11Z)) [Mitochondrial Outer Membrane] => PA(10:0/15:1(11Z)) [Inner Membrane]; transporter: Ups1/Mdm35p heterodimer (UPS1, MDM35)
5. Transport: PA(10:0/15:1(11Z)) [Endoplasmic Reticulum] => PA(10:0/15:1(11Z)) [Mitochondrial Outer Membrane]; transporter: ERMES COMPLEX (MMM1, MDM12, MDM10, MDM34)
6. Cytidine triphosphate + Hydrogen Ion + PA(10:0/15:1(11Z)) => Pyrophosphate + CDP-DG(10:0/15:1(11Z)); catalysed by Phosphatidate cytidylyltransferase (CDS1, TAM41); EC 2.7.7.41
7. Glycerol 3-phosphate + CDP-DG(10:0/15:1(11Z)) => Cytidine monophosphate + PGP(16:0/16:0) + Hydrogen Ion; catalysed by CDP-diacylglycerol--glycerol-3-phosphate 3-phosphatidyltransferase (PGS1); EC 2.7.8.5
8. Water + PGP(16:0/16:0) => PG(16:0/16:0) + Phosphate; catalysed by Phosphatidylglycerophosphatase GEP4, mitochondrial (GEP4); EC 3.1.3.27
9. PG(16:0/16:0) + CDP-DG(18:1(11Z)/29:0) => Cytidine monophosphate + Hydrogen Ion + CL(10:0/15:1(11Z)/18:1(11Z)/29:0); catalysed by Cardiolipin synthase (CMP-forming) (CRD1); EC 2.7.8.41
10. CL(10:0/15:1(11Z)/18:1(11Z)/29:0) => CL(10:0/15:1(11Z)/18:1(11Z)/29:0) (the change is not specified)
11. CL(10:0/15:1(11Z)/18:1(11Z)/29:0) => 1-MLCL(0:0/16:0/16:0/16:0); catalysed by lipase Cldp1 (CENPK1137D_3078)
12. 1-MLCL(0:0/16:0/16:0/16:0) => 2-MLCL(16:0/16:0/16:0/0:0)
13. 2-MLCL(16:0/16:0/16:0/0:0) => 2-MLCL(16:0/16:0/16:0/0:0) (the change is not specified)
14. 2-MLCL(16:0/16:0/16:0/0:0) => CL(10:0/15:1(11Z)/18:1(11Z)/29:0); catalysed by transacylase Taz1p (CENPK1137D_1833)

Proteins
Glycerol-3-phosphate O-acyltransferase 2 (GPT2, P36148); Glycerol-3-phosphate O-acyltransferase 1 (SCT1, P32784); acyl-CoA:lyso-phospholipid acyltransferase (ALE1, Q08548); Probable 1-acyl-sn-glycerol-3-phosphate acyltransferase (SLC1, P33333); Lipase 4 (TGL4, P36165); Lysophosphatidic acid:oleoyl-CoA acyltransferase 1 (LOA1, Q06508); Lipase 5 (TGL5, Q12043); CDP-diacylglycerol--glycerol-3-phosphate 3-phosphatidyltransferase (PGS1, P25578); Phosphatidate cytidylyltransferase, mitochondrial (TAM41, P53230); Phosphatidylglycerophosphatase GEP4, mitochondrial (GEP4, P38812); Protein UPS1, mitochondrial (UPS1, Q05776); Mitochondrial distribution and morphology protein 34 (MDM34, P53083); Phosphatidate cytidylyltransferase (CDS1, P38221); Mitochondrial distribution and morphology protein 35 (MDM35, O60200); Maintenance of mitochondrial morphology protein 1 (MMM1, P41800); Mitochondrial distribution and morphology protein 10 (MDM10, P18409); Mitochondrial distribution and morphology protein 12 (MDM12, Q92328); Cardiolipin synthase (CMP-forming) (CRD1, Q07560); lipase Cldp1 (CENPK1137D_3078, N1P9W4); transacylase Taz1p (CENPK1137D_1833, N1NWI7)

Metabolites
(2E)-Hexadecenoyl-CoA; 1-MLCL(0:0/16:0/16:0/16:0); 1-palmitoylglycerol 3-phosphate; 2-MLCL(16:0/16:0/16:0/0:0); CDP-DG(10:0/15:1(11Z)); CDP-DG(18:1(11Z)/29:0); CL(10:0/15:1(11Z)/18:1(11Z)/29:0); Coenzyme A; Cytidine monophosphate; Cytidine triphosphate; Glycerol 3-phosphate; Glycerone phosphate; Hydrogen Ion; NADP; NADPH; PA(10:0/15:1(11Z)); PG(16:0/16:0); PGP(16:0/16:0); Palmityl-CoA; Phosphate; Pyrophosphate; Water

References
PMID 8196651, PMID 7961476, PMID 15210723, PMID 7476212, PMID 8789261, PMID 9169874, PMID 11544256, PMID 8196765, PMID 24374639, PMID 7608137, PMID 1332308, PMID 8972579, PMID 8203164